Quorum sensing - Nocardioides sp. Arc9.136
KEGG pathway nocr02024
Organism: Nocardioides sp. Arc9.136 (Prokaryotes > Bacteria > Actinomycetota > Nocardioides)
Genes are placed on KEGG's reference pathway by orthology. The organism may not use every step.
Only part of this genome's gene assignments is listed here.
Class: Cellular Processes > Cellular community - prokaryotes

Genes
  OSR43_10555: long-chain-fatty-acid--CoA ligase [K01897; EC 6.2.1.3]
  OSR43_18310: ABC transporter ATP-binding protein [K01995]
  OSR43_20010: ABC transporter ATP-binding protein [K01996]
  OSR43_20030: ABC transporter substrate-binding protein [K01999]
  OSR43_12350: ABC transporter ATP-binding protein [K02031]
  secA (OSR43_16110): preprotein translocase subunit SecA [K03070; EC 7.4.2.8]
  secE (OSR43_03310): preprotein translocase subunit SecE [K03073]
  secG (OSR43_09870): preprotein translocase subunit SecG [K03075]
  secY (OSR43_17730): preprotein translocase subunit SecY [K03076]
  ffh (OSR43_07265): signal recognition particle subunit SRP54 [K03106; EC 3.6.5.4]
  ftsY (OSR43_07230): fused signal recognition particle receptor [K03110]
  yajC (OSR43_12410): preprotein translocase subunit YajC [K03210]
  yidC (OSR43_21305): YidC/Oxa1 family membrane protein insertase [K03217]
  OSR43_02185: Crp/Fnr family transcriptional regulator [K10914]
  ribD (OSR43_12100): diaminohydroxyphosphoribosylaminopyrimidine deaminase / 5-amino-6-(5-phosphoribosylamino)uracil reductase [K11752; EC 3.5.4.26, 1.1.1.193]
